thiamine diphosphate biosynthesis I (E. coli) in an organism or community that the file does not name
Subsystem of ecoli_k12_genome (kshitijtandon/fisabio-gapseq-workshop), a genome-scale metabolic model of an organism or community that the file does not name. It holds 3 reactions and 2 genes.

1. 2-methyl-4-amino-5-hydroxymethylpyrimidine-diphosphate:4-methyl-5-(2-phosphoethyl)-thiazole 2-methyl-4-aminopyridine-5-methenyltransferase (rxn02305_c0), EC 2.5.1.3
   4-Methyl-5--2-phosphoethyl-thiazole + 4-Amino-2-methyl-5-diphosphomethylpyrimidine → PPi + Thiamine phosphate  (cytosol)
   Genes: NP_418421.1

2. ATP:thiamin-phosphate phosphotransferase (rxn00438_c0), EC 2.7.4.16
   H+ + ATP + Thiamine phosphate → TPP + ADP  (cytosol)
   Genes: NP_414951.1

3. thiamine-phosphate diphosphorylase (rxn23042_c0), EC 2.5.1.3
   H+ + 4-Amino-2-methyl-5-diphosphomethylpyrimidine + 2-(2-Carboxy-4-methylthiazol-5-yl)ethyl phosphate → PPi + CO2 + Thiamine phosphate  (cytosol)
   Genes: NP_418421.1

Genes: NP_414951.1, NP_418421.1